868129.3 (emmamglass/ProbioticsAndWomensHealth): Fatty acid biosynthesis
Organism: Prevotella bivia DSM 20514
41 reactions and 9 genes.
The model file names no subsystems; reactions are grouped by the subsystem or pathway that their identifiers have in BiGG, VMH, KEGG or MetaCyc, so a group may be only a fragment of its pathway.
The model names genes by KEGG entries, such as pmz:HMPREF0659_A6253. These are probably homologs, not this organism's own genes.

- NAD + Myristoyl-ACP ⇌ (2E)-Tetradecenoyl-[acp] + NADH + 2 H+ in the cytosol. C-acyltransferase(decarboxylating, oxoacyl- and enoyl-reducing) (EC 1.3.1.9, 2.3.1.86), encoded by pmz:HMPREF0659_A6253.
- NADP + Myristoyl-ACP ⇌ NADPH + 2 H+ + (2E)-Tetradecenoyl-[acp] in the cytosol. C-acyltransferase(decarboxylating, oxoacyl- and enoyl-reducing and (EC 1.3.1.10, 2.3.1.85), encoded by pmz:HMPREF0659_A6253.
- HMA ⇌ H2O + (2E)-Tetradecenoyl-[acp] in the cytosol. Fatty-Acid Synthase (EC 2.3.1.85, 2.3.1.86, 4.2.1.59), encoded by pdn:HMPREF9137_0004.
- (R)-3-Hydroxyoctanoyl-[acyl-carrier protein] ⇌ H2O + (2E)-Octenoyl-[acp] in the cytosol. Fatty-Acid Synthase (EC 2.3.1.85, 2.3.1.86, 4.2.1.58), encoded by pdn:HMPREF9137_0004.
- (2E)-Octenoyl-[acp] + NADPH + H+ ⇌ NADP + Octanoyl-ACP in the cytosol. Enoyl-[Acyl-Carrier-Protein] Reductase (Nadph) (N-C8:0) (EC 1.3.1.10, 1.3.1.39, 2.3.1.85), encoded by pmz:HMPREF0659_A6253.
- Octanoyl-ACP + Malonyl-acyl-carrierprotein- ⇌ 3-oxodecanoyl-acp + CO2 + ACP in the cytosol. 3-oxo-decanoyl-[acyl-carrier protein] synthase (EC 2.3.1.179, 2.3.1.180, 2.3.1.41), encoded by pje:CRM71_08295.
- NADP + (R)-3-Hydroxydecanoyl-[acyl-carrier protein] ⇌ NADPH + H+ + 3-oxodecanoyl-acp in the cytosol. (3R)-3-Hydroxydecanoyl-[acyl-carrier-protein]:NADP+ oxidoreductase (EC 1.1.1.100, 2.3.1.85, 2.3.1.86), encoded by poc:NCTC13071_02106.
- Butyryl-ACP + Malonyl-acyl-carrierprotein- ⇌ 3-Oxohexanoyl-[acp] + CO2 + ACP in the cytosol. 3-oxo-hexanoyl-[acyl-carrier protein] synthase (EC 2.3.1.179, 2.3.1.180, 2.3.1.41), encoded by pje:CRM71_08295.
- NADP + D-3-Hydroxyhexanoyl-[acp] ⇌ NADPH + 3-Oxohexanoyl-[acp] in the cytosol. 3-Hydroxyhexanoyl-[Acyl-Carrier Protein] Reductase (EC 1.1.1.100, 2.3.1.85, 2.3.1.86), encoded by poc:NCTC13071_02106.
- Myristoyl-ACP + Malonyl-acyl-carrierprotein- ⇌ 3-oxohexadecanoyl-acp + CO2 + ACP in the cytosol. 3-oxoacyl-[acyl-carrier-protein] synthase (EC 2.3.1.179, 2.3.1.180, 2.3.1.41), encoded by pje:CRM71_08295.
- NADP + 2 H+ + R-3-hydroxypalmitoyl-acyl-carrierprotein- ⇌ NADPH + 3-oxohexadecanoyl-acp in the cytosol. (3R)-3-Hydroxypalmitoyl-[acyl-carrier-protein]:NADP+ oxidoreductase (EC 1.1.1.100, 2.3.1.85, 2.3.1.86), encoded by poc:NCTC13071_02106.
- Dodecanoyl-ACP + Malonyl-acyl-carrierprotein- ⇌ 3-oxotetradecanoyl-acp + CO2 + ACP in the cytosol. Beta-Ketoacyl-Acp Synthetase (EC 2.3.1.179, 2.3.1.180, 2.3.1.41), encoded by pje:CRM71_08295.
- NADP + HMA ⇌ NADPH + 3-oxotetradecanoyl-acp in the cytosol. 3-Oxo-Meristoyl-[Acyl-Carrier Protein] Reductase (EC 1.1.1.100, 2.3.1.85, 2.3.1.86), encoded by poc:NCTC13071_02106.
- Hexanoyl-ACP + H+ + Malonyl-acyl-carrierprotein- ⇌ 3-oxooctanoyl-acp + CO2 + ACP in the cytosol. 3-oxo-octanoyl-[acyl-carrier protein] synthase (EC 2.3.1.179, 2.3.1.180, 2.3.1.41), encoded by pje:CRM71_08295.
- NADP + (R)-3-Hydroxyoctanoyl-[acyl-carrier protein] ⇌ NADPH + H+ + 3-oxooctanoyl-acp in the cytosol. (3R)-3-Hydroxyoctanoyl-[acyl-carrier-protein]:NADP+ oxidoreductase (EC 1.1.1.100, 2.3.1.85, 2.3.1.86), encoded by poc:NCTC13071_02106.
- Acetyl-ACP + Malonyl-acyl-carrierprotein- ⇌ Acetoacetyl-ACP + CO2 + ACP in the cytosol. Acetoacetyl-[Acyl-Carrier Protein] Synthase (EC 2.3.1.179, 2.3.1.180, 2.3.1.41), encoded by pje:CRM71_08295.
- NADP + (R)-3-Hydroxybutanoyl-[acyl-carrier protein] ⇌ NADPH + Acetoacetyl-ACP in the cytosol. (3R)-3-Hydroxybutanoyl-[acyl-carrier protein]:NADP+ oxidoreductase (EC 1.1.1.100, 2.3.1.85, 2.3.1.86), encoded by poc:NCTC13071_02106.
- Decanoyl-ACP + Malonyl-acyl-carrierprotein- ⇌ 3-oxododecanoyl-acp + CO2 + ACP in the cytosol. 3-oxo-dodecanoyl-[acyl-carrier protein] synthase (EC 2.3.1.179, 2.3.1.180, 2.3.1.41), encoded by pje:CRM71_08295.
- NADP + D-3-Hydroxydodecanoyl-[acp] ⇌ NADPH + 3-oxododecanoyl-acp in the cytosol. 3-Oxo-Dodecanoyl-[Acyl-Carrier Protein] Reductase (EC 1.1.1.100, 2.3.1.85, 2.3.1.86), encoded by poc:NCTC13071_02106.
- hexadecanoyl-acp + H+ + Malonyl-acyl-carrierprotein- ⇌ 3-Oxostearoyl-[acp] + CO2 + ACP in the cytosol. 3-Oxoacyl-[Acyl-Carrier-Protein] Synthase Homolog (EC 2.3.1.-, 2.3.1.179, 2.3.1.41), encoded by pje:CRM71_08295.
- H2O + Octanoyl-ACP ⇌ octanoate + H+ + ACP in the cytosol. Fatty-Acyl-Acp Hydrolase (N-C8:0) (EC 3.1.2.-, 3.1.2.14), encoded by pmz:HMPREF0659_A5962.
- H2O + Decanoyl-ACP ⇌ Decanoate + H+ + ACP in the cytosol. Fatty-Acyl-Acp Hydrolase (N-C10:0) (EC 3.1.2.-, 3.1.2.14), encoded by pmz:HMPREF0659_A5962.
- H2O + Dodecanoyl-ACP ⇌ ddca + H+ + ACP in the cytosol. 3.1.2.21-RXN (EC 3.1.2.14), encoded by pmz:HMPREF0659_A5962.
- Malonyl-CoA + H+ + ACP ⇌ CoA + Malonyl-acyl-carrierprotein- in the cytosol. FabD (EC 2.3.1.39, 2.3.1.85, 2.3.1.86), encoded by pmz:HMPREF0659_A6909.
- NAD + Octanoyl-ACP ⇌ NADH + H+ + (2E)-Octenoyl-[acp] in the cytosol. Trans Oct-2-Enoyl-[Acp] Reductase (EC 1.3.1.9, 2.3.1.86), encoded by pmz:HMPREF0659_A6253.
- D-3-Hydroxyhexanoyl-[acp] ⇌ H2O + (2E)-Hexenoyl-[acp] in the cytosol. Fatty-Acid Synthase (EC 2.3.1.85, 2.3.1.86, 4.2.1.58), encoded by pdn:HMPREF9137_0004.
- (2E)-Hexenoyl-[acp] + NADPH + H+ ⇌ NADP + Hexanoyl-ACP in the cytosol. Enoyl-[Acyl-Carrier-Protein] Reductase (Nadph) (N-C6:0) (EC 1.3.1.10, 1.3.1.39, 2.3.1.85), encoded by pmz:HMPREF0659_A6253.
- NAD + Hexanoyl-ACP ⇌ NADH + H+ + (2E)-Hexenoyl-[acp] in the cytosol. Trans Hex-2-Enoyl-[Acp]-Reductase (EC 1.3.1.9, 2.3.1.86), encoded by pmz:HMPREF0659_A6253.
- (R)-3-Hydroxydecanoyl-[acyl-carrier protein] ⇌ H2O + H+ + (2E)-Decenoyl-[acp] in the cytosol. Fatty-Acid Synthase (EC 2.3.1.85, 2.3.1.86, 4.2.1.58), encoded by pdn:HMPREF9137_0004.
- NAD + Decanoyl-ACP ⇌ (2E)-Decenoyl-[acp] + NADH + 2 H+ in the cytosol. 2enoyl-acp reductase (c10:0) (EC 1.3.1.9, 2.3.1.86), encoded by pmz:HMPREF0659_A6253.
- NADPH + 2 H+ + (2E)-Decenoyl-[acp] ⇌ NADP + Decanoyl-ACP in the cytosol. Enoyl-[Acyl-Carrier-Protein] Reductase (Nadph) (N-C10:0) (EC 1.3.1.10, 2.3.1.85), encoded by pmz:HMPREF0659_A6253.
- (R)-3-Hydroxybutanoyl-[acyl-carrier protein] ⇌ H2O + But-2-enoyl-[acyl-carrier protein] in the cytosol. Crotonoyl-[Acyl-Carrier-Protein] Hydratase (EC 4.2.1.58), encoded by pdn:HMPREF9137_0004.
- NAD + Butyryl-ACP ⇌ But-2-enoyl-[acyl-carrier protein] + NADH + 2 H+ in the cytosol. 2enoyl-acp reductase (c4:0) (EC 1.3.1.9, 2.3.1.86), encoded by pmz:HMPREF0659_A6253.
- NADPH + 2 H+ + But-2-enoyl-[acyl-carrier protein] ⇌ NADP + Butyryl-ACP in the cytosol. Enoyl-[Acyl-Carrier-Protein] Reductase (Nadph) (N-C4:0) (EC 1.3.1.10), encoded by pmz:HMPREF0659_A6253.
- D-3-Hydroxydodecanoyl-[acp] ⇌ H2O + (2E)-Dodecenoyl-[acp] in the cytosol. Fatty-Acid Synthase (EC 2.3.1.85, 2.3.1.86, 4.2.1.58), encoded by pdn:HMPREF9137_0004.
- NAD + Dodecanoyl-ACP ⇌ (2E)-Dodecenoyl-[acp] + NADH + 2 H+ in the cytosol. Trans Dodec-2-Enoyl-[Acp] Reductase (EC 1.3.1.9, 2.3.1.86), encoded by pmz:HMPREF0659_A6253.
- NADPH + 2 H+ + (2E)-Dodecenoyl-[acp] ⇌ NADP + Dodecanoyl-ACP in the cytosol. Enoyl-[Acyl-Carrier-Protein] Reductase (Nadph) (N-C12:0) (EC 1.3.1.10, 1.3.1.39, 2.3.1.85), encoded by pmz:HMPREF0659_A6253.
- R-3-hydroxypalmitoyl-acyl-carrierprotein- + 2 H+ ⇌ H2O + (2E)-Hexadecenoyl-[acp] in the cytosol. Fatty-Acid Synthase (EC 2.3.1.85, 2.3.1.86, 4.2.1.61), encoded by pdn:HMPREF9137_0004.
- (2E)-Hexadecenoyl-[acp] + NADPH + H+ ⇌ NADP + hexadecanoyl-acp in the cytosol. Hexadecanoyl-[Acyl-Carrier Protein:Malonyl-Coa (EC 1.3.1.10, 2.3.1.85), encoded by pmz:HMPREF0659_A6253.
- NAD + hexadecanoyl-acp ⇌ NADH + H+ + (2E)-Hexadecenoyl-[acp] in the cytosol. 2enoyl-acp reductase (c16:0) (EC 1.3.1.9, 2.3.1.86), encoded by pmz:HMPREF0659_A6253.
- Palmitate + ATP + CoA → PPi + AMP + H+ + Palmitoyl-CoA in the cytosol. Acyl-Coenzyme A Ligase (EC 6.2.1.3), encoded by pmz:HMPREF0659_A6701 or bgm:CAL15_20670 or pdn:HMPREF9137_0351.